One subsystem of AA6 (Toepfer-Lab/C7-maize-syncom), a genome-scale metabolic model of an organism or community that the file does not name: 12 reactions and 13 genes.
The model file names no subsystems; reactions are grouped by the subsystem or pathway that their identifiers have in BiGG, VMH, KEGG or MetaCyc, so a group may be only a fragment of its pathway.

1. Murein D,D-carboxypeptidase (murein5p3p) (periplasm), EC 3.4.16.4
   H2O + Two linked disacharide pentapeptide and tripeptide murein units (uncrosslinked, middle of chain) → D-Alanine + Two linked disacharide tetrapeptide and tripeptide murein units (uncrosslinked, middle of chain)  (periplasm)
   Genes: WP_079214427.1 or WP_079215745.1 or WP_079217946.1 or WP_079218810.1
   MetaNetX MNXR143209

2. Murein polymerizing transglycosylase
   2 Undecaprenyl-diphospho-N-acetylmuramoyl-(N-acetylglucosamine)-L-ala-D-glu-meso-2,6-diaminopimeloyl-D-ala-D-ala [cytosol] → 2 H+ [cytosol] + Two linked disacharide pentapeptide murein units (uncrosslinked, middle of chain) [periplasm] + 2 Undecaprenyl diphosphate [cytosol]
   Genes: WP_079214515.1 or WP_079215853.1 or WP_079215855.1 or WP_420809746.1 or (WP_079214515.1 and WP_079215853.1) or (WP_079215853.1 and WP_079217114.1) or (WP_079215853.1 and WP_079217574.1) or (WP_079215853.1 and WP_420809746.1) or (WP_079214515.1 and WP_079215853.1 and WP_079217114.1) or (WP_079214515.1 and WP_079215853.1 and WP_079217574.1) or (WP_079215853.1 and WP_079217044.1 and WP_079217574.1) or (WP_079215853.1 and WP_079217114.1 and WP_420809746.1) or (WP_079215853.1 and WP_079217574.1 and WP_420809746.1)
   MetaNetX MNXR143249

3. Murein crosslinking transpeptidase 1A:(A2pm->D-ala) (periplasm)
   Two linked disacharide pentapeptide murein units (uncrosslinked, middle of chain) → D-Alanine + Two disacharide linked murein units, pentapeptide crosslinked tetrapeptide (A2pm->D-ala) (middle of chain)  (periplasm)
   Genes: WP_079217119.1 or WP_079217575.1 or WP_420809746.1 or (WP_079217119.1 and WP_079217575.1) or (WP_079217119.1 and WP_079217575.1 and WP_420809746.1)
   MetaNetX MNXR101426

4. Murein D,D-carboxypeptidase (murein5px4p) (periplasm), EC 3.4.16.4
   H2O + Two disacharide linked murein units, pentapeptide crosslinked tetrapeptide (A2pm->D-ala) (middle of chain) → D-Alanine + Two disacharide linked murein units, tetrapeptide corsslinked tetrapeptide (A2pm->D-ala) (middle of chain)  (periplasm)
   Genes: WP_079214427.1 or WP_079215745.1 or WP_079217946.1 or WP_079218810.1
   MetaNetX MNXR143206

5. Murein L,D-carboxypeptidase (murein5px4p) (periplasm), EC 3.4.17.13
   H2O + Two disacharide linked murein units, pentapeptide crosslinked tetrapeptide (A2pm->D-ala) (middle of chain) → D-Alanyl-D-alanine + Two disacharide linked murein units, tripeptide crosslinked tetrapeptide (A2pm->D-ala) (middle of chain)  (periplasm)
   MetaNetX MNXR143237

6. Murein crosslinking transpeptidase 1B:(A2pm->A2pm) (periplasm)
   Two linked disacharide pentapeptide murein units (uncrosslinked, middle of chain) → D-Alanyl-D-alanine + Two disacharide linked murein units, pentapeptide corsslinked tripeptide (A2pm->A2pm) (middle of chain)  (periplasm)
   Genes: WP_420809746.1
   MetaNetX MNXR143204

7. Murein L,D-carboxypeptidase (murein5px3p) (periplasm), EC 3.4.17.13
   H2O + Two disacharide linked murein units, pentapeptide corsslinked tripeptide (A2pm->A2pm) (middle of chain) → D-Alanyl-D-alanine + Two disacharide linked murein units, tripeptide crosslinked tripeptide (A2pm->A2pm) (middle of chain)  (periplasm)
   MetaNetX MNXR143241

8. Murein D,D-carboxypeptidase (murein5p5p) (periplasm), EC 3.4.16.4
   H2O + Two linked disacharide pentapeptide murein units (uncrosslinked, middle of chain) → D-Alanine + Two linked disacharide pentapeptide and tetrapeptide murein units (uncrosslinked, middle of chain)  (periplasm)
   Genes: WP_079214427.1 or WP_079215745.1 or WP_079217946.1 or WP_079218810.1
   MetaNetX MNXR101431

9. Murein D,D-carboxypeptidase (murein5p4p) (periplasm), EC 3.4.16.4
   H2O + Two linked disacharide pentapeptide and tetrapeptide murein units (uncrosslinked, middle of chain) → D-Alanine + Two linked disacharide tetrapeptide murein units (uncrosslinked, middle of chain)  (periplasm)
   Genes: WP_079214427.1 or WP_079215745.1 or WP_079217946.1 or WP_079218810.1
   MetaNetX MNXR143208

10. Murein polymerizing transglycosylase 2 (three linked units)
   Two linked disacharide pentapeptide murein units (uncrosslinked, middle of chain) [periplasm] + Undecaprenyl-diphospho-N-acetylmuramoyl-(N-acetylglucosamine)-L-ala-D-glu-meso-2,6-diaminopimeloyl-D-ala-D-ala [cytosol] → H+ [cytosol] + Three linked disacharide pentapeptide murein units (uncrosslinked, middle of chain) [periplasm] + Undecaprenyl diphosphate [cytosol]
   Genes: WP_079214515.1 or WP_079215853.1 or WP_420809746.1 or (WP_079214515.1 and WP_079215853.1) or (WP_079215853.1 and WP_079217114.1) or (WP_079215853.1 and WP_079217574.1) or (WP_079215853.1 and WP_420809746.1) or (WP_079214515.1 and WP_079215853.1 and WP_079217114.1) or (WP_079214515.1 and WP_079215853.1 and WP_079217574.1) or (WP_079215853.1 and WP_079217044.1 and WP_079217574.1) or (WP_079215853.1 and WP_079217114.1 and WP_420809746.1) or (WP_079215853.1 and WP_079217574.1 and WP_420809746.1)
   MetaNetX MNXR143250

11. Murein crosslinking transpeptidase 1A:(A2pm->D-ala) (periplasm)
   Three linked disacharide pentapeptide murein units (uncrosslinked, middle of chain) → 2 D-Alanine + Three disacharide linked murein units (pentapeptide crosslinked tetrapeptide (A2pm->D-ala) tetrapeptide corsslinked tetrapeptide (A2pm->D-ala)) (middle of chain)  (periplasm)
   Genes: WP_079217119.1 or WP_079217575.1 or WP_420809746.1 or (WP_079217119.1 and WP_079217575.1) or (WP_079217119.1 and WP_079217575.1 and WP_420809746.1)
   MetaNetX MNXR143205

12. Murein D,D-carboxypeptidase (murein5px4px4p) (periplasm), EC 3.4.16.4
   H2O + Three disacharide linked murein units (pentapeptide crosslinked tetrapeptide (A2pm->D-ala) tetrapeptide corsslinked tetrapeptide (A2pm->D-ala)) (middle of chain) → D-Alanine + Three disacharide linked murein units (tetrapeptide crosslinked tetrapeptide (A2pm->D-ala) & tetrapeptide corsslinked tetrapeptide (A2pm->D-ala)) (middle of chain)  (periplasm)
   Genes: WP_079214427.1 or WP_079215745.1 or WP_079217946.1 or WP_079218810.1
   MetaNetX MNXR143207

Subsystem: Murein Biosynthesis